Synthesis and degradation of ketone bodies in an organism or community that the file does not name
Subsystem of CoolingWater_MM_SEED_model (rprops/Ramlibacter--CW), a genome-scale metabolic model of an organism or community that the file does not name. It holds 6 reactions and 8 genes.
The model file names no subsystems; reactions are grouped by the subsystem or pathway that their identifiers have in BiGG, VMH, KEGG or MetaCyc, so a group may be only a fragment of its pathway.

1. 3 Hydroxybutanoate NAD plus oxidoreductase c1, EC 1.1.1.30
   NAD + (R)-3-Hydroxybutanoate <=> NADH + H+ + Acetoacetate  (cytosol_1)
   Genes: Ga0182881_106024

2. succinyl CoA acetoacetate CoA transferase c1, EC 2.8.3.5
   Succinyl-CoA + Acetoacetate <=> Succinate + Acetoacetyl-CoA  (cytosol_1)
   Genes: Ga0182881_10904 or Ga0182881_10903

3. 3 Hydroxybutanoate NAD plus oxidoreductase c2, EC 1.1.1.30
   NAD + (R)-3-Hydroxybutanoate <=> NADH + H+ + Acetoacetate  (cytosol_2)
   Genes: Ga0182890_11547

4. S 3 hydroxy 3 methylglutaryl CoA acetoacetate lyase acetyl CoA forming c2, EC 4.1.3.4
   HMG-CoA <=> Acetyl-CoA + Acetoacetate  (cytosol_2)
   Genes: Ga0182890_11252

5. 3 Hydroxybutanoate NAD plus oxidoreductase c3, EC 1.1.1.30
   NAD + (R)-3-Hydroxybutanoate <=> NADH + H+ + Acetoacetate  (cytosol_3)
   Genes: Ga0182879_10623

6. S 3 hydroxy 3 methylglutaryl CoA acetoacetate lyase acetyl CoA forming c3, EC 4.1.3.4
   HMG-CoA <=> Acetyl-CoA + Acetoacetate  (cytosol_3)
   Genes: Ga0182879_10317 or Ga0182879_101481